Pantothenate and CoA biosynthesis in Caldilinea aerophila (strain DSM 14535 / JCM 11387 / NBRC 104270 / STL-6-O1)
Subsystem of Path2Models BMID000000141907, a genome-scale metabolic model of Caldilinea aerophila (strain DSM 14535 / JCM 11387 / NBRC 104270 / STL-6-O1). It holds 13 reactions and 15 genes.
The model assigns no subsystems; reactions are grouped by the KEGG pathway of their KEGG reaction, so a group may be only a fragment of its pathway. Arrows are two-way because the pipeline did not curate directions.

1. 5,6-Dihydrouracil amidohydrolase, EC 3.5.2.2
   H2O + 5,6-dihydrouracil ⇌ H(+) + N-carbamoyl-beta-alaninate  (intracellular)
   Genes: CLDAP_31720
   KEGG R02269

2. pyruvate:pyruvate acetaldehydetransferase (decarboxylating), EC 2.2.1.6, 4.1.3.18
   H(+) + 2 pyruvate ⇌ CO(2) + 2-acetyllactate  (intracellular)
   Genes: CLDAP_34090 or CLDAP_34100 or CLDAP_37030
   KEGG R00006, R00226

3. 2,3-Dihydroxy-3-methylbutanoate:NADP+ oxidoreductase (isomerizing), EC 1.1.1.86
   H(+) + 2-acetyllactate + NADPH ⇌ NADP(+) + 2,3-dihydroxy-3-methylbutanoate  (intracellular)
   Genes: CLDAP_34080
   KEGG R03051, R04439

4. 2,3-Dihydroxy-3-methylbutanoate hydro-lyase, EC 4.2.1.9
   2,3-dihydroxy-3-methylbutanoate ⇌ H2O + 3-methyl-2-oxobutanoate  (intracellular)
   Genes: CLDAP_25830
   KEGG R01209, R04441

5. L-Valine:2-oxoglutarate aminotransferase, EC 2.6.1.42, 2.6.1.6
   3-methyl-2-oxobutanoate + L-glutamate ⇌ L-valine zwitterion + 2-oxoglutarate  (intracellular)
   Genes: CLDAP_04600 or CLDAP_11560 or CLDAP_33890
   KEGG R01214

6. (R)-Pantoate:NADP+ 2-oxidoreductase, EC 1.1.1.169
   H(+) + NADPH + 2-dehydropantoate ⇌ NADP(+) + (R)-pantoate  (intracellular)
   Genes: CLDAP_08250
   KEGG R02472

7. ATP:dephospho-CoA 3'-phosphotransferase, EC 2.7.1.24
   H(+) + CoA + ADP ⇌ ATP + 3'-dephospho-CoA(2-)  (intracellular)
   Genes: CLDAP_11330
   KEGG R00130

8. ATP:pantetheine-4'-phosphate adenylyltransferase, EC 2.7.7.3
   H(+) + ATP + D-pantetheine 4'-phosphate ⇌ diphosphate(3-) + 3'-dephospho-CoA(2-)  (intracellular)
   Genes: CLDAP_23340
   KEGG R03035

9. Dephospho-CoA nucleotidohydrolase, EC 3.6.1.9
   H2O + 3'-dephospho-CoA(2-) ⇌ 2 H(+) + AMP + D-pantetheine 4'-phosphate  (intracellular)
   Genes: CLDAP_23340
   KEGG R03036

10. ATP:pantothenate 4'-phosphotransferase, EC 2.7.1.33, 2.7.1.34
   H(+) + D-pantetheine 4'-phosphate + ADP ⇌ pantetheine + ATP  (intracellular)
   Genes: CLDAP_35130
   KEGG R02971

11. CoA:apo-[acyl-carrier-protein] pantetheinephosphotransferase, EC 2.7.8.-, 2.7.8.7
   CoA + apo-[acyl-carrier protein] ⇌ adenosine 3',5'-bisphosphate + holo-[acyl-carrier protein]  (intracellular)
   Genes: CLDAP_35390 or CLDAP_07650
   KEGG R01625

12. ATP:pantothenate 4'-phosphotransferase, EC 2.7.1.33
   H(+) + N-[(R)-4-phosphonatopantothenoyl]-L-cysteinate + ADP ⇌ ATP + N-[(R)-pantothenoyl]-L-cysteinate  (intracellular)
   Genes: CLDAP_35130
   KEGG R04391

13. ATP:pantothenate 4'-phosphotransferase, EC 2.7.1.33
   H(+) + (R)-4'-phosphopantothenate + ADP ⇌ ATP + (R)-pantothenate  (intracellular)
   Genes: CLDAP_35130
   KEGG R03018